525309.3 (emmamglass/ProbioticsAndWomensHealth): Methane metabolism
Organism: Limosilactobacillus antri DSM 16041
3 reactions and 3 genes.
The model file names no subsystems; reactions are grouped by the subsystem or pathway that their identifiers have in BiGG, VMH, KEGG or MetaCyc, so a group may be only a fragment of its pathway.
The model names genes by KEGG entries, such as brl:BZG35_12830. These are probably homologs, not this organism's own genes.

reaction | equation | compartment | EC | gene rule | PMID
rxn38970_c: RXN-2962 | S-(Hydroxymethyl)glutathione + NAD <-> S-Formylglutathione + NADH + H+ | cytosol | 1.-.-.-, 1.1.1.284 | brl:BZG35_12830 | -
rxn16235_c: (2S)-Lactyl-2-Diphospho-5'-Guanosine:7,8-Didemethyl-8-Hydroxy-5-Deazariboflavin Lactylphosphotransferase | 7,8-didemethyl-8-hydroxy-5-deazariboflavin + lactyl-(2)-diphospho-(5')-guanosine -> 10-[(2S,3S,4R)-5-{[(1S)-1-carboxylatoethyl phosphonato]oxy}-2,3,4-trihydroxypentyl]-8-hydroxy- 2,4-dioxo-2H,3H,4H,10H-pyrimido[4,5-b]quinolin-3-ide + H+ + GMP | cytosol | 2.7.8.28 | oek:FFI11_000580 | -
rxn31335_c: Fructose-Bisphosphate Aldolase, Putative | Glycerone-phosphate + Glyceraldehyde3-phosphate <-> D-fructose-1,6-bisphosphate | cytosol | 4.1.2.13 | lre:Lreu_0238 | -

Genes: brl:BZG35_12830, oek:FFI11_000580, lre:Lreu_0238